Drug metabolism in Escherichia coli FDA517 (part 2 of 2)
Subsystem of AGORA2 Escherichia coli FDA517, a genome-scale metabolic model of Escherichia coli FDA517, version 2.01. It holds 184 reactions and 4 genes.

reaction | equation | compartment | EC | gene rule | PMID
GMFL_MII_GLC_GLCAASE: M2 Glucuronide beta-glucuronidase | M2 Glucuronide + H2O → D-glucuronate + Gemfibrozil M2 (Benzyl Alcohol Metabolite) + H+ | cytosol | - | 1005473.3.2332_56.peg or 1005473.3.2333_56.peg | -
GMFL_MI_GLC_GLCAASE: M1 Glucuronide beta-glucuronidase | M1 Glucuronide + H2O → D-glucuronate + Gemfibrozil M1 (4-Ring Hydroxylated Metabolite) + H+ | cytosol | - | 1005473.3.2332_56.peg or 1005473.3.2333_56.peg | -
GTACMP_GLCAASE: glucuronide-thiomethyl-acetaminophen conjugate beta-glucuronidase | glucuronide-thiomethyl-acetaminophen conjugate + H2O → D-glucuronate + thiomethyl-conjugate-acetaminophen | cytosol | - | 1005473.3.2332_56.peg or 1005473.3.2333_56.peg | -
HKtpp: H+/K+ Gastric/Non-Gastric P-ATPase And ABC ATPase, periplasmatic | ATP [cytosol] + H2O [cytosol] + potassium [periplasm] → ADP [cytosol] + H+ [periplasm] + potassium [cytosol] + phosphate [cytosol] | several | 3.6.3.10, 3.6.3.12 | - | -
HST_37_DIGLC_GLCAASE: Hesperetin 3 7-Diglucuronide beta-glucuronidase | H2O + Hesperetin 3,7-Diglucuronide → D-glucuronate + Hesperetin 7-O-Glucuronide (Aglycone Of Hesperidin) | cytosol | - | 1005473.3.2332_56.peg or 1005473.3.2333_56.peg | -
HST_7_GLC_GLCAASE: Hesperetin 7-O-Glucuronide (Aglycone Of Hesperidin) beta-glucuronidase | H2O + Hesperetin 7-O-Glucuronide (Aglycone Of Hesperidin) → D-glucuronate + Hesperetin | cytosol | - | 1005473.3.2332_56.peg or 1005473.3.2333_56.peg | -
HST_37_DIGLC_GLCAASE2: Hesperetin 3 7-Diglucuronide beta-glucuronidase | H2O + Hesperetin 3,7-Diglucuronide → D-glucuronate + Hesperetin 3-O-Glucuronide (Aglycone Of Hesperidin) | cytosol | - | 1005473.3.2332_56.peg or 1005473.3.2333_56.peg | -
HST_3_GLC_GLCAASE: Hesperetin 3-O-Glucuronide (Aglycone Of Hesperidin) beta-glucuronidase | H2O + Hesperetin 3-O-Glucuronide (Aglycone Of Hesperidin) → D-glucuronate + Hesperetin | cytosol | - | 1005473.3.2332_56.peg or 1005473.3.2333_56.peg | -
HST_3GLC_7S_GLCAASE: Hesperetin 3-O-Glucuronide 7-Sulfate beta-glucuronidase | H2O + Hesperetin 3-O-Glucuronide 7-Sulfate → D-glucuronate + H+ + Hesperetin 7-O-Sulfate | cytosol | - | 1005473.3.2332_56.peg or 1005473.3.2333_56.peg | -
HST_7GLC_3S_GLCAASE: Hesperetin 7-O-Glucuronide 3-Sulfate beta-glucuronidase | H2O + Hesperetin 7-O-Glucuronide 3-Sulfate → D-glucuronate + H+ + Hesperetin 3-O-Sulfate | cytosol | - | 1005473.3.2332_56.peg or 1005473.3.2333_56.peg | -
IBUPGLUC_GLCAASE: ibuprofen acyl glucuronide beta-glucuronidase | H2O + ibuprofen acyl glucuronide → D-glucuronate + H+ + ibuprofen-S | cytosol | - | 1005473.3.2332_56.peg or 1005473.3.2333_56.peg | -
IMN_GLC_GLCAASE: Indomethacin Glucuronide beta-glucuronidase | H2O + Indomethacin Glucuronide → D-glucuronate + H+ + Indomethacin | cytosol | - | 1005473.3.2332_56.peg or 1005473.3.2333_56.peg | -
INV_M1_GLCAASE: Indanyl Glucuronide M1 beta-glucuronidase | H2O + Indanyl Glucuronide M1 → D-glucuronate + H+ + Indinavir | cytosol | - | 1005473.3.2332_56.peg or 1005473.3.2333_56.peg | -
ISNZDAc: 5-aminosalicylic acid acetylation | Acetyl-CoA + Isoniazid ⇌ N-Acetylisoniazid + CoA | cytosol | - | 1005473.3.2147_48.peg | -
ISOSORBIDE_5MN_GLC_GLCAASE: Isosorbide 5-Mononitrate 2-Beta-D-Glucuronide beta-glucuronidase | H2O + Isosorbide 5-Mononitrate 2-Beta-D-Glucuronide → D-glucuronate + Isosorbide 5-Mononitrate | cytosol | - | 1005473.3.2332_56.peg or 1005473.3.2333_56.peg | -
KPROFEN_GLC_GLCAASE: Ketoprofen Glucuronide beta-glucuronidase | H2O + Ketoprofen Glucuronide → D-glucuronate + H+ + Ketoprofen (2-(3-Benzoylphenyl)Propionic Acid) | cytosol | - | 1005473.3.2332_56.peg or 1005473.3.2333_56.peg | -
LSTN1GLUC_GLCAASE: Losartan-N1-glucuronide beta-glucuronidase | H2O + Losartan-N1-glucuronide → D-glucuronate + H+ + Losartan | cytosol | - | 1005473.3.2332_56.peg or 1005473.3.2333_56.peg | -
LSTNM4_GLCAASE: Losartan-M4 (glucuronide derivative) beta-glucuronidase | H2O + Losartan-M4 (glucuronide derivative) → D-glucuronate + H+ + Losartan-E3174/ losartan-M6 | cytosol | - | 1005473.3.2332_56.peg or 1005473.3.2333_56.peg | -
LSTNM7_GLCAASE: Losartan-N2-glucuronide / Losartan-M7 beta-glucuronidase | H2O + Losartan-N2-glucuronide / Losartan-M7 → D-glucuronate + H+ + Losartan | cytosol | - | 1005473.3.2332_56.peg or 1005473.3.2333_56.peg | -
MDZGLC_GLCAASE: Midazolam-glucuronide beta-glucuronidase | H2O + Midazolam-Glucuronide → D-glucuronate + H+ + Midazolam | cytosol | - | 1005473.3.2332_56.peg or 1005473.3.2333_56.peg | -
MDZ_GLC_GLCAASE: Midazolam Glucuronide beta-glucuronidase | H2O + Midazolam Glucuronide → D-glucuronate + Midazolam | cytosol | - | 1005473.3.2332_56.peg or 1005473.3.2333_56.peg | -
MISO_GLC_GLCAASE: Misonidazole Glucuronide beta-glucuronidase | H2O + Misonidazole Glucuronide → D-glucuronate + Misonidazole | cytosol | - | 1005473.3.2332_56.peg or 1005473.3.2333_56.peg | -
MRPHN_3GLC_GLCAASE: Morphine 3-Glucuronide beta-glucuronidase | H2O + Morphine 3-Glucuronide → D-glucuronate + H+ + Morphine | cytosol | - | 1005473.3.2332_56.peg or 1005473.3.2333_56.peg | -
MRPHN_6GLC_GLCAASE: Morphine 6-Glucuronide beta-glucuronidase | H2O + Morphine 6-Glucuronide → D-glucuronate + H+ + Morphine | cytosol | - | 1005473.3.2332_56.peg or 1005473.3.2333_56.peg | -
MTZ_GLC_GLCAASE: Metronidazole Beta-D-Glucuronide beta-glucuronidase | H2O + Metronidazole Beta-D-Glucuronide → D-glucuronate + Metronidazole | cytosol | - | 1005473.3.2332_56.peg or 1005473.3.2333_56.peg | -
NSLDP_M5_GLC_GLCAASE: Nisoldipine (M5) Glucuronide beta-glucuronidase | H2O + Nisoldipine (M5) Glucuronide → D-glucuronate + H+ + Nisoldipine (M5) | cytosol | - | 1005473.3.2332_56.peg or 1005473.3.2333_56.peg | -
NVERP_GLC_GLCAASE: Norverapamil Glucuronide beta-glucuronidase | H2O + H+ + Norverapamil Glucuronide → D-glucuronate + Norverapamil | cytosol | - | 1005473.3.2332_56.peg or 1005473.3.2333_56.peg | -
NVERPtepp: beta-glucuronidase reaction product export Norverapamil, periplasmatic | Norverapamil [cytosol] → Norverapamil [periplasm] | several | - | - | -
NZP_NRepp: Nitrazepam Microbiota nitroreduction, periplasmatic | 3 H+ [periplasm] + 3 NADPH [cytosol] + Nitrazepam, Benzalin, Neozepam [periplasm] ⇌ 7-Amino Nitrozepam [periplasm] + 2 H2O [periplasm] + 3 NADP+ [cytosol] | several | - | - | -
N_OH_PHTN_GLC_GLCAASE: N-Hydroxylated Phenacetin Glucuronide beta-glucuronidase | N-Hydroxylated Phenacetin Glucuronide + H2O → N-Hydroxylated Phenacetin + D-glucuronate | cytosol | - | 1005473.3.2332_56.peg or 1005473.3.2333_56.peg | -
ODSM_EGLTMN_GLC_GLCAASE: O-Desmethylepigalantamine Glucuronide beta-glucuronidase | H2O + O-Desmethylepigalantamine Glucuronide → D-glucuronate + O-Desmethylepigalantamine | cytosol | - | 1005473.3.2332_56.peg or 1005473.3.2333_56.peg | -
ODSM_GLTMN_GLC_GLCAASE: O-Desmethylgalantamine Glucuronide beta-glucuronidase | H2O + O-Desmethylgalantamine Glucuronide → D-glucuronate + O-Desmethylgalantamine | cytosol | - | 1005473.3.2332_56.peg or 1005473.3.2333_56.peg | -
OH_ETR_GLC_GLCAASE: Etravarine Monohydroxylated Glucuronide (M7) beta-glucuronidase | H2O + Etravarine Monohydroxylated Glucuronide (M7) → D-glucuronate + H+ + Etravarine Monohydroxylated (M1, M2, M3) | cytosol | - | 1005473.3.2332_56.peg or 1005473.3.2333_56.peg | -
OH_PBL_GLC_GLCAASE: Phenobarbital O-Glucuronide beta-glucuronidase | H2O + Phenobarbital O-Glucuronide → D-glucuronate + P-Hydroxyphenobarbital | cytosol | - | 1005473.3.2332_56.peg or 1005473.3.2333_56.peg | -
PHPPA_GLC_GLCAASE: 3-(3-Hydroxyphenyl)Propionate Glucuronide beta-glucuronidase | H2O + 3-(3-Hydroxyphenyl)Propionate Glucuronide → D-glucuronate + p-hydroxyphenylpropionic acid | cytosol | - | 1005473.3.2332_56.peg or 1005473.3.2333_56.peg | -
PHTN_GLC_GLCAASE: Phenacetin Glucuronide beta-glucuronidase | H2O + Phenacetin Glucuronide → N-Hydroxylated Phenacetin + D-glucuronate | cytosol | - | 1005473.3.2332_56.peg or 1005473.3.2333_56.peg | -
PROB_GLC_GLCAASE: Probenecid Acyl Beta-D-Glucuronide beta-glucuronidase | H2O + Probenecid Acyl Beta-D-Glucuronide → D-glucuronate + H+ + Probenecid | cytosol | - | 1005473.3.2332_56.peg or 1005473.3.2333_56.peg | -
PRONT_GLC_GLCAASE: Prontosil Glucuronide beta-glucuronidase | H2O + Prontosil Glucuronide → D-glucuronate + Prontosil | cytosol | - | 1005473.3.2332_56.peg or 1005473.3.2333_56.peg | -
PROPL_GLC_GLCAASE: Propranolol Glucuronide beta-glucuronidase | H2O + Propranolol Glucuronide → D-glucuronate + Propranolol | cytosol | - | 1005473.3.2332_56.peg or 1005473.3.2333_56.peg | -
PRX_MII_GLC_GLCAASE: Paroxetine Mii Glucuronide beta-glucuronidase | H2O + Paroxetine Mii Glucuronide → D-glucuronate + H+ + Paroxetine Mii | cytosol | - | 1005473.3.2332_56.peg or 1005473.3.2333_56.peg | -
PRX_MI_GLC_GLCAASE: Paroxetine Mi Glucuronide beta-glucuronidase | H2O + Paroxetine Mi Glucuronide → D-glucuronate + H+ + Paroxetine Mi | cytosol | - | 1005473.3.2332_56.peg or 1005473.3.2333_56.peg | -
PTVSTGLUC_GLCAASE: pitavastatin-glucuronide beta-glucuronidase | 2 H2O + pitavastatin-glucuronide → 2 D-glucuronate + 2 H+ + pitavastatin | cytosol | - | 1005473.3.2332_56.peg or 1005473.3.2333_56.peg | -
PVSGLUC_GLCAASE: pravastatin glucuronide beta-glucuronidase | H2O + pravastatin glucuronide → D-glucuronate + pravastatin | cytosol | - | 1005473.3.2332_56.peg or 1005473.3.2333_56.peg | -
R406_GLC_GLCAASE: Lactam N-Glucuronide Of R406 beta-glucuronidase | H2O + Lactam N-Glucuronide Of R406 → D-glucuronate + H+ + R406 | cytosol | - | 1005473.3.2332_56.peg or 1005473.3.2333_56.peg | -
R529_GLC_GLCAASE: Glucuronide R529 beta-glucuronidase | H2O + Glucuronide R529 → D-glucuronate + H+ + R529 | cytosol | - | 1005473.3.2332_56.peg or 1005473.3.2333_56.peg | -
REGFNB_GLC_GLCAASE: Regorafenib-glucuronide beta-glucuronidase | H2O + regorafenib-N-ß-glucuronide → D-glucuronate + H+ + Regorafenib | cytosol | - | 1005473.3.2332_56.peg or 1005473.3.2333_56.peg | -
REP_GLC_GLCAASE: Repaglinide Acyl-Beta-D-Glucuronide beta-glucuronidase | H2O + Repaglinide Acyl-Beta-D-Glucuronide → D-glucuronate + H+ + Repaglinide | cytosol | - | 1005473.3.2332_56.peg or 1005473.3.2333_56.peg | -
RPN_104557_CB_GLC_GLCAASE: SKF 104557 Carbamyl Glucuronide beta-glucuronidase | H2O + SKF 104557 Carbamyl Glucuronide → CO2 + D-glucuronate + H+ + SKF 104557 (N-Despropyl Ropinirole) | cytosol | - | 1005473.3.2332_56.peg or 1005473.3.2333_56.peg | -
RPN_96990_GLC_GLCAASE: SKF 96990 Glucuronide beta-glucuronidase | H2O + SKF 96990 Glucuronide → D-glucuronate + SKF 96990 | cytosol | - | 1005473.3.2332_56.peg or 1005473.3.2333_56.peg | -
RPN_OH_GLC_GLCAASE: SKF 89124 Glucuronide beta-glucuronidase | H2O + SKF 89124 Glucuronide → D-glucuronate + Hydroxy Ropinirole | cytosol | - | 1005473.3.2332_56.peg or 1005473.3.2333_56.peg | -
RSVGLUC_GLCAASE: rosuvastatin-glucuronide beta-glucuronidase | 2 H2O + rosuvastatin-glucuronide → 2 D-glucuronate + 2 H+ + rosuvastatin | cytosol | - | 1005473.3.2332_56.peg or 1005473.3.2333_56.peg | -
R_6OH_WARF_GLC_GLCAASE: R-6-Hydroxywarfarin Glucuronate beta-glucuronidase | R-6-Hydroxywarfarin Glucuronate + H2O → R-6-Hydroxywarfarin + D-glucuronate + 2 H+ | cytosol | - | 1005473.3.2332_56.peg or 1005473.3.2333_56.peg | -
R_7OH_WARF_GLC_GLCAASE: R-7-Hydroxy Warfarin Glucuronate beta-glucuronidase | R-7-Hydroxy Warfarin Glucuronate + H2O → R-7-Hydroxywarfarin + D-glucuronate + 2 H+ | cytosol | - | 1005473.3.2332_56.peg or 1005473.3.2333_56.peg | -
R_8OH_WARF_GLC_GLCAASE: R-8-Hydroxywarfarin Glucuronate beta-glucuronidase | R-8-Hydroxywarfarin Glucuronate + H2O → R-8-Hydroxywarfarin + D-glucuronate + 2 H+ | cytosol | - | 1005473.3.2332_56.peg or 1005473.3.2333_56.peg | -
SCH_488128_GLCAASE: SCH 488128 beta-glucuronidase | H2O + SCH 488128 → Ezetimibe + D-glucuronate | cytosol | - | 1005473.3.2332_56.peg or 1005473.3.2333_56.peg | -
SCH_57871_GLC_GLCAASE: SCH 57871 Glucuronide beta-glucuronidase | H2O + SCH 57871 Glucuronide → D-glucuronate + SCH 57871 | cytosol | - | 1005473.3.2332_56.peg or 1005473.3.2333_56.peg | -
SELRdmqpp: Selenate reductase (2-demethylmenaquinone), periplasmatic | 2-Demethylmenaquinol 8 [cytosol] + selenate [periplasm] → 2-Demethylmenaquinone 8 [cytosol] + H2O [periplasm] + selenite [periplasm] | several | - | - | -
SELRmqpp: Selenate reductase (Menaquinol), periplasmatic | Menaquinol 8 [cytosol] + selenate [periplasm] → H2O [periplasm] + Menaquinone 8 [cytosol] + selenite [periplasm] | several | - | - | -
SFND_1689_GLC_GLCAASE: Nw 1689 Acyl Glucuronide beta-glucuronidase | H2O + Nw 1689 Acyl Glucuronide → D-glucuronate + H+ + Nw 1689 (N-Dealkylated Safinamide) | cytosol | - | 1005473.3.2332_56.peg or 1005473.3.2333_56.peg | -
SFTZ_GLC_GLCAASE: Sulfathiazole Glucuronide beta-glucuronidase | H2O + Sulfathiazole Glucuronide → D-glucuronate + Sulfathiazole | cytosol | - | 1005473.3.2332_56.peg or 1005473.3.2333_56.peg | -
SIMVGLUC_GLCAASE: simvastatin-acyl-glucuronide beta-glucuronidase | H2O + simvastatin-acyl-glucuronide → D-glucuronate + H+ + simvastatin dihydroxy acid form | cytosol | - | 1005473.3.2332_56.peg or 1005473.3.2333_56.peg | -
SMAP_GLC_GLCAASE: 2-Sulfamoylacetylphenol Glucuronide beta-glucuronidase | H2O + 2-Sulfamoylacetylphenol Glucuronide → D-glucuronate + H+ + 2-Sulfamoylacetylphenol | cytosol | - | 1005473.3.2332_56.peg or 1005473.3.2333_56.peg | -
SN38G_GLCAASE: SN38 glucuronide beta-glucuronidase | H2O + SN38 glucuronide → D-glucuronate + H+ + SN-38 | cytosol | - | 1005473.3.2332_56.peg or 1005473.3.2333_56.peg | -
SPZ_GLC_GLCAASE: Sulfinpyrazone Glucuronide beta-glucuronidase | H2O + Sulfinpyrazone Glucuronide → D-glucuronate + Sulfinpyrazone | cytosol | - | 1005473.3.2332_56.peg or 1005473.3.2333_56.peg | -
SPZ_SFN_GLC_GLCAASE: Sulfinpyrazone Sulfone Glucuronide beta-glucuronidase | H2O + Sulfinpyrazone Sulfone Glucuronide → D-glucuronate + Sulfinpyrazone Sulfone | cytosol | - | 1005473.3.2332_56.peg or 1005473.3.2333_56.peg | -
STG_M3_GLCAASE: Sitagliptin M3 (Ether Glucuronide Conjugate Of A Hydroxylated Derivative) beta-glucuronidase | H2O + Sitagliptin M3 (Ether Glucuronide Conjugate Of A Hydroxylated Derivative) → D-glucuronate + Sitagliptin | cytosol | - | 1005473.3.2332_56.peg or 1005473.3.2333_56.peg | -
STG_M4_GLCAASE: Sitagliptin M4 (N-Carbomyl Glucuronide Conjugate) beta-glucuronidase | H2O + H+ + Sitagliptin M4 (N-Carbomyl Glucuronide Conjugate) → CO2 + D-glucuronate + Sitagliptin | cytosol | - | 1005473.3.2332_56.peg or 1005473.3.2333_56.peg | -
S_4OH_WARF_GLC_GLCAASE: S-4-Hydroxywarfarin Glucuronate beta-glucuronidase | S-4-Hydroxywarfarin Glucuronate + H2O → S-4-Hydroxywarfarin + D-glucuronate + 2 H+ | cytosol | - | 1005473.3.2332_56.peg or 1005473.3.2333_56.peg | -
S_6OH_WARF_GLC_GLCAASE: S-6-Hydroxywarfarin Glucuronate beta-glucuronidase | S-6-Hydroxywarfarin Glucuronate + H2O → S-6-Hydroxywarfarin + D-glucuronate + 2 H+ | cytosol | - | 1005473.3.2332_56.peg or 1005473.3.2333_56.peg | -
TAT_GLCAASE: N-(2-Methyl-3-Chlorophenyl)-Anthranilic Acid beta-glucuronidase | H2O + N-(2-Methyl-3-Chlorophenyl)-Anthranilic Acid → D-glucuronate + H+ + Tolfenamic Acid | cytosol | - | 1005473.3.2332_56.peg or 1005473.3.2333_56.peg | -
TGZ_GLC_GLCAASE: Troglitazone Glucuronide beta-glucuronidase | H2O + Troglitazone Glucuronide → D-glucuronate + Troglitazone | cytosol | - | 1005473.3.2332_56.peg or 1005473.3.2333_56.peg | -
THD2pp: NAD(P) transhydrogenase, periplasmatic | 2 H+ [periplasm] + NADH [cytosol] + NADP+ [cytosol] → 2 H+ [cytosol] + NAD+ [cytosol] + NADPH [cytosol] | several | 1.6.1.1 | - | -
TLF_A_M1_GLCAASE: N-(2-Hydroxymethyl-3-Chlorophenyl)-Anthranilic Acid beta-glucuronidase | H2O + N-(2-Hydroxymethyl-3-Chlorophenyl)-Anthranilic Acid → D-glucuronate + H+ + Tolfenamic Acid 2 | cytosol | - | 1005473.3.2332_56.peg or 1005473.3.2333_56.peg | -
TLF_A_M2_GLCAASE: N-(2-Hydroxymethyl-3-Chloro-4-Hydroxyphenyl)-Anthranilic Acid beta-glucuronidase | H2O + N-(2-Hydroxymethyl-3-Chloro-4-Hydroxyphenyl)-Anthranilic Acid → D-glucuronate + H+ + Tolfenamic Acid 2A | cytosol | - | 1005473.3.2332_56.peg or 1005473.3.2333_56.peg | -
TLF_A_M3_GLCAASE: N-(2-Formyl-3-Chlorophenyl) Anthranilic Acid beta-glucuronidase | H2O + N-(2-Formyl-3-Chlorophenyl) Anthranilic Acid → D-glucuronate + H+ + Tolfenamic Acid 3 | cytosol | - | 1005473.3.2332_56.peg or 1005473.3.2333_56.peg | -
TLF_A_M4A_GLCAASE: Tolfenamic Acid M4A beta-glucuronidase | H2O + Tolfenamic Acid M4A → D-glucuronate + H+ + Tolfenamic Acid 1A | cytosol | - | 1005473.3.2332_56.peg or 1005473.3.2333_56.peg | -
TLF_A_M4_GLCAASE: N-(2-Methyl-3- Chloro-4-Hydroxyphenyl)-Anthranilic Acid beta-glucuronidase | H2O + N-(2-Methyl-3- Chloro-4-Hydroxyphenyl)-Anthranilic Acid → D-glucuronate + H+ + Tolfenamic Acid 1A | cytosol | - | 1005473.3.2332_56.peg or 1005473.3.2333_56.peg | -
TLF_A_M5A_GLCAASE: Tolfenamic Acid M5A beta-glucuronidase | H2O + Tolfenamic Acid M5A → D-glucuronate + Tolfenamic Acid 1B | cytosol | - | 1005473.3.2332_56.peg or 1005473.3.2333_56.peg | -
TLF_A_M5B_GLCAASE: Tolfenamic Acid M5B beta-glucuronidase | H2O + Tolfenamic Acid M5B → D-glucuronate + N-(2-Methyl-3-Chloro-5-Hydroxyphenyl)-Anthranilic Acid | cytosol | - | 1005473.3.2332_56.peg or 1005473.3.2333_56.peg | -
TLF_A_M5_GLCAASE: N-(2-Methyl-3-Chloro-5-Hydroxyphenyl)-Anthranilic Acid beta-glucuronidase | H2O + N-(2-Methyl-3-Chloro-5-Hydroxyphenyl)-Anthranilic Acid → D-glucuronate + H+ + Tolfenamic Acid 1B | cytosol | - | 1005473.3.2332_56.peg or 1005473.3.2333_56.peg | -
TLF_A_M6_GLCAASE: N-(2-Carboxy-3-Chlorophenyl)-Anthranilic Acid beta-glucuronidase | H2O + N-(2-Carboxy-3-Chlorophenyl)-Anthranilic Acid → D-glucuronate + H+ + Tolfenamic Acid 4 | cytosol | - | 1005473.3.2332_56.peg or 1005473.3.2333_56.peg | -
TLF_A_M9_GLCAASE: N-(2-Methyl-3-Chloro-4-Metoxyphenyl)-Anthranilic Acid beta-glucuronidase | H2O + N-(2-Methyl-3-Chloro-4-Metoxyphenyl)-Anthranilic Acid → D-glucuronate + H+ + Tolfenamic Acid 1X | cytosol | - | 1005473.3.2332_56.peg or 1005473.3.2333_56.peg | -
TLMS_GLC_GLCAASE: Telmisartan Glucuronide beta-glucuronidase | H2O + Telmisartan Glucuronide → D-glucuronate + H+ + Telmisartan | cytosol | - | 1005473.3.2332_56.peg or 1005473.3.2333_56.peg | -
TOLCP_AC_GLC_GLCAASE: Tolcapone N-Acetyl Amino Glucuronide beta-glucuronidase | H2O + Tolcapone N-Acetyl Amino Glucuronide → D-glucuronate + Tolcapone N-Acetyl Amino Metabolite | cytosol | - | 1005473.3.2332_56.peg or 1005473.3.2333_56.peg | -
TOLCP_AM_GLC_GLCAASE: Tolcapone Amine Glucuronide beta-glucuronidase | H2O + Tolcapone Amine Glucuronide → D-glucuronate + Tolcapone Amine Derivative | cytosol | - | 1005473.3.2332_56.peg or 1005473.3.2333_56.peg | -
TOLCP_GLC_GLCAASE: Tolcapone 3-Beta-D-Glucuronide beta-glucuronidase | H2O + Tolcapone 3-Beta-D-Glucuronide → D-glucuronate + Tolcapone | cytosol | - | 1005473.3.2332_56.peg or 1005473.3.2333_56.peg | -
TPNO_1GLC_4G_GLCAASE: Tempol 1-O-Glucuronide And 4-O-Glucoside beta-glucuronidase | H2O + Tempol 1-O-Glucuronide And 4-O-Glucoside → D-glucuronate + H+ + Tempol 4-O-Glucoside | cytosol | - | 1005473.3.2332_56.peg or 1005473.3.2333_56.peg | -
TPNO_4GLC_GLCAASE: Tempol 4-O-Glucuronide beta-glucuronidase | H2O + Tempol 4-O-Glucuronide → D-glucuronate + H+ + Tempol Hydroxylamine | cytosol | - | 1005473.3.2332_56.peg or 1005473.3.2333_56.peg | -
TSACMGLUC_GLCAASE: thiomethyl-sulphoxide-acetaminophen-glucuronide beta-glucuronidase | H2O + thiomethyl-sulphoxide-acetaminophen-glucuronide → D-glucuronate + thiomethyl-sulphoxide-conjugate-acetaminophen | cytosol | - | 1005473.3.2332_56.peg or 1005473.3.2333_56.peg | -
ELTR_M3_GLCAASE: Eltrombopag M3 (Glucuronide Conjugate) beta-glucuronidase | 2 S-Adenosyl-L-homocysteine + Eltrombopag M3 (Glucuronide Conjugate) + 4 H+ + 2 NADH → 2 S-Adenosyl-L-methionine + D-glucuronate + 2 NAD+ + Sb-611855 (Intermediate Of M3) | cytosol | - | 1005473.3.2332_56.peg or 1005473.3.2333_56.peg | -
GLC3MEACP_GLCAASE: glucuronide-conjugate of 3-methoxy-acetaminophen beta-glucuronidase | S-Adenosyl-L-methionine + glucuronide-conjugate of 3-methoxy-acetaminophen + H2O → 3-methoxy-acetaminophen + S-Adenosyl-L-homocysteine + D-glucuronate + H+ | cytosol | - | 1005473.3.2332_56.peg or 1005473.3.2333_56.peg | -